Glutamate metabolism in Staphylococcus aureus KT Y21
Subsystem of AGORA2 Staphylococcus aureus KT Y21, a genome-scale metabolic model of Staphylococcus aureus KT Y21, version 2.01. It holds 7 reactions and 8 genes.

1. 1-pyrroline-5-carboxylate dehydrogenase (P5CD), EC 1.5.1.12
   1-Pyrroline-5-carboxylate + 2 H2O + NAD+ => L-glutamate + H+ + NADH  (cytosol)
   Genes: C428_RS12870

2. Glutamine Synthetase (GLNS), EC 6.3.1.2
   ATP + L-glutamate + Ammonium => ADP + L-glutamine + H+ + phosphate  (cytosol)
   Genes: 1231382.3.617_18.peg

3. L-Glutamate:NADP+ oxidoreductase (transaminating) (GLUOX), EC 1.4.1.13
   2 L-glutamate + NADP+ <=> 2-Oxoglutarate + L-glutamine + H+ + NADPH  (cytosol)
   Genes: C428_RS12230 and C428_RS12235

4. D-alanine transaminase (ALATA_D), EC 2.6.1.21
   2-Oxoglutarate + D-alanine <=> D-Glutamate + Pyruvate  (cytosol)
   Genes: C428_RS16360

5. glutamate racemase (GLUR), EC 5.1.1.3
   D-Glutamate <=> L-glutamate  (cytosol)
   Genes: 1231382.3.1931.peg

6. glutamate synthase (NADH2) (GLUSx), EC 1.4.1.13
   2-Oxoglutarate + L-glutamine + H+ + NADH => 2 L-glutamate + NAD+  (cytosol)
   Genes: 1231382.3.1683_1.peg or 1231382.3.1684_2.peg

7. 1-pyrroline-5-carboxylate dehydrogenase (PUTA3), EC 1.5.1.12
   L-Glutamate 5-semialdehyde + H2O + NAD+ => L-glutamate + 2 H+ + NADH  (cytosol)
   Genes: C428_RS12870

Genes: C428_RS16360, 1231382.3.617_18.peg, C428_RS12230, C428_RS12235, 1231382.3.1931.peg, 1231382.3.1683_1.peg, 1231382.3.1684_2.peg, C428_RS12870